One subsystem of AGORA2 Lachnospira multipara D15d, a genome-scale metabolic model of Lachnospira multipara D15d, version 2.01: 8 reactions and 7 genes.
Reactions are grouped by the subsystem they have in other AGORA2 strains.

1. anthranilate synthase, EC 4.1.3.27
   chorismate + L-glutamine -> anthranilate + L-glutamate + H+ + Pyruvate  (cytoplasm)
   Genes: C4S25_RS02185 and C4S25_RS02180
   MetaNetX MNXR32743

2. anthranilate phosphoribosyltransferase, EC 2.4.2.18
   anthranilate + 5-Phospho-alpha-D-ribose 1-diphosphate -> Diphosphate + N-(5-Phospho-D-ribosyl)anthranilate  (cytoplasm)
   Genes: C4S25_RS02045
   MetaNetX MNXR68365

3. phosphoribosylanthranilate isomerase, EC 5.3.1.24
   N-(5-Phospho-D-ribosyl)anthranilate <-> 1-(2-Carboxyphenylamino)-1-deoxy-D-ribulose 5-phosphate  (cytoplasm)
   Genes: C4S25_RS02170
   MetaNetX MNXR4422

4. indole-3-glycerol-phosphate synthase, EC 4.1.1.48
   1-(2-Carboxyphenylamino)-1-deoxy-D-ribulose 5-phosphate + H+ -> C-(3-Indolyl)-glycerol 3-phosphate + CO2 + H2O  (cytoplasm)
   Genes: C4S25_RS02175
   MetaNetX MNXR3091

5. tryptophan synthase (indoleglycerol phosphate), EC 4.2.1.20
   C-(3-Indolyl)-glycerol 3-phosphate + L-serine -> Glyceraldehyde 3-phosphate + H2O + L-tryptophan  (cytoplasm)
   Genes: C4S25_RS02165 and C4S25_RS02160
   MetaNetX MNXR7565

6. (1S,2R)-1-C-(indol-3-yl)glycerol 3-phosphate, EC 4.2.1.20
   C-(3-Indolyl)-glycerol 3-phosphate <-> Glyceraldehyde 3-phosphate + Indole  (cytoplasm)
   Genes: C4S25_RS02160 and C4S25_RS02165
   MetaNetX MNXR9546

7. tryptophan synthase (indole), EC 4.2.1.122, 4.2.1.20
   Indole + L-serine -> H2O + L-tryptophan  (cytoplasm)
   Genes: C4S25_RS02165 and C4S25_RS02160

8. anthranilate synthase 2, EC 4.1.3.27
   chorismate + Ammonium -> anthranilate + H2O + H+ + Pyruvate  (cytoplasm)
   Genes: C4S25_RS02180 and C4S25_RS02185
   MetaNetX MNXR81688

Subsystem: Tryptophan metabolism